Xylene degradation in Gluconacetobacter diazotrophicus (strain ATCC 49037 / DSM 5601 / PAl5)
Subsystem of Path2Models BMID000000141568, a genome-scale metabolic model of Gluconacetobacter diazotrophicus (strain ATCC 49037 / DSM 5601 / PAl5). It holds 6 reactions and 11 genes.
The model assigns no subsystems; reactions are grouped by the KEGG pathway of their KEGG reaction, so a group may be only a fragment of its pathway. Arrows are two-way because the pipeline did not curate directions.

1. R02601 (MNXR3976_i), EC 4.2.1.-, 4.2.1.80
   H2O + 2-Hydroxy-2,4-pentadienoate <-> 4-hydroxy-2-oxopentanoate  (intracellular)
   Genes: GDI_2732 or MetaCyc_GJPS_1217_MONOMER or MetaCyc_GJPS_2773_MONOMER

2. 4-hydroxy-2-oxopentanoate pyruvate-lyase (acetaldehyde-forming) (MNXR2997_i), EC 4.1.3.39
   pyruvate + acetaldehyde <-> 4-hydroxy-2-oxopentanoate  (intracellular)

3. R05297 (MNXR55808_i), EC 4.2.1.132, 4.2.1.80
   2-Hydroxy-cis-hex-2,4-dienoate + H2O <-> 4-hydroxy-2-oxohexanoate  (intracellular)
   Genes: GDI_2732 or MetaCyc_GJPS_2773_MONOMER

4. R05298 (MNXR2998_i), EC 4.1.3.-, 4.1.3.39
   pyruvate + propanal <-> 4-hydroxy-2-oxohexanoate  (intracellular)

5. 2-Hydroxy-5-methyl-cis,cis-muconate 2-Oxo-5-methyl-cis-muconate isomerase (MNXR30526_i), EC 5.3.2.-
   2-Hydroxy-5-methyl-cis,cis-muconate <-> 5-methyl-2-oxo-3-hexene-1,6-dioate  (intracellular)
   Genes: GDI_0657

6. acetaldehyde:NAD+ oxidoreductase (CoA-acetylating) (MNXR353_i), EC 1.2.1.10
   H(+) + NADH(2-) + acetyl-CoA(4-) <-> CoA + acetaldehyde + NAD(+)  (intracellular)
   Genes: MetaCyc_GJPS_317_MONOMER or MetaCyc_GJPS_467_MONOMER or MetaCyc_GJPS_647_MONOMER or MetaCyc_GJPS_827_MONOMER or MetaCyc_GJPS_1309_MONOMER or MetaCyc_GJPS_1553_MONOMER or MetaCyc_GJPS_3340_MONOMER